Pathway: Biosynthesis of cofactors - Xylella fastidiosa subsp. fastidiosa GB514
KEGG pathway xff01240
Organism: Xylella fastidiosa subsp. fastidiosa GB514 (Prokaryotes > Bacteria > other Gammaproteobacteria > Xylella)
Projected from a reference pathway through KEGG orthologs, so not all of it need apply to this organism.
Class: Pathway map

[Heme biosynthesis, plants and bacteria, glutamate => heme (module M00121, complete in this genome)]
1. L-Glutamate => L-Glutamyl-tRNA(Glu). tRNA(Glu) + L-Glutamate + ATP <=> L-Glutamyl-tRNA(Glu) + Diphosphate + AMP (R05578, EC 6.1.1.17). Catalysed by glutamyl-tRNA synthetase: gltX (XFLM_03700).
2. L-Glutamyl-tRNA(Glu) => (S)-4-Amino-5-oxopentanoate. L-Glutamyl-tRNA(Glu) + NADPH + H+ <=> (S)-4-Amino-5-oxopentanoate + tRNA(Glu) + NADP+ (R04109, EC 1.2.1.70). Catalysed by glutamyl-tRNA reductase: hemA (XFLM_04595).
3. (S)-4-Amino-5-oxopentanoate => 5-Aminolevulinate. 5-Aminolevulinate <=> (S)-4-Amino-5-oxopentanoate (R02272, EC 5.4.3.8). Catalysed by glutamate-1-semialdehyde 2,1-aminomutase: XFLM_00780.
4. 5-Aminolevulinate => Porphobilinogen. 2 5-Aminolevulinate <=> Porphobilinogen + 2 H2O (R00036, EC 4.2.1.24). Catalysed by porphobilinogen synthase: XFLM_00755.
5. Porphobilinogen => Hydroxymethylbilane. 4 Porphobilinogen + H2O <=> Hydroxymethylbilane + 4 Ammonia (R00084, EC 2.5.1.61). Catalysed by hydroxymethylbilane synthase: hemC (XFLM_11550).
6. Hydroxymethylbilane => Uroporphyrinogen III. Hydroxymethylbilane <=> Uroporphyrinogen III + H2O (R03165, EC 4.2.1.75). Catalysed by uroporphyrinogen-III synthase: XFLM_11110.
7. Uroporphyrinogen III => Coproporphyrinogen III. Uroporphyrinogen III <=> Coproporphyrinogen III + 4 CO2 (R03197, EC 4.1.1.37). Catalysed by uroporphyrinogen decarboxylase: hemE (XFLM_08395).
8. Coproporphyrinogen III => Protoporphyrinogen IX. Coproporphyrinogen III + Oxygen <=> Protoporphyrinogen IX + 2 CO2 + 2 H2O (R03220, EC 1.3.3.3). Catalysed by coproporphyrinogen III oxidase: XFLM_05300.
9. Protoporphyrinogen IX => Protoporphyrin. Protoporphyrinogen IX + 3 Acceptor <=> Protoporphyrin + 3 Reduced acceptor (R12605, EC 1.3.99.-). Catalysed by protoporphyrinogen IX oxidase: XFLM_06110.
10. Protoporphyrin => Heme. Protoporphyrin + Fe2+ <=> Heme + 2 H+ (R00310, EC 4.98.1.1). Catalysed by protoporphyrin/coproporphyrin ferrochelatase: hemH (XFLM_02105).

[Siroheme biosynthesis, glutamyl-tRNA => siroheme (module M00846, complete in this genome)]
1. L-Glutamyl-tRNA(Glu) => (S)-4-Amino-5-oxopentanoate. Reaction R04109 (hemA), as in step 2 of module M00121.
2. (S)-4-Amino-5-oxopentanoate => 5-Aminolevulinate. Reaction R02272 (XFLM_00780), as in step 3 of module M00121.
3. 5-Aminolevulinate => Porphobilinogen. Reaction R00036 (XFLM_00755), as in step 4 of module M00121.
4. Porphobilinogen => Hydroxymethylbilane. Reaction R00084 (hemC), as in step 5 of module M00121.
5. Hydroxymethylbilane => Uroporphyrinogen III. Reaction R03165 (XFLM_11110), as in step 6 of module M00121.
6. Uroporphyrinogen III => Precorrin 2. 2 S-Adenosyl-L-methionine + Uroporphyrinogen III <=> 2 S-Adenosyl-L-homocysteine + Precorrin 2 (R03194, EC 2.1.1.107). Catalysed by uroporphyrin-III C-methyltransferase / precorrin-2 dehydrogenase / sirohydrochlorin ferrochelatase: XFLM_03655; uroporphyrin-III C-methyltransferase: XFLM_11115.
7. Precorrin 2 => Sirohydrochlorin. Precorrin 2 + NAD+ <=> Sirohydrochlorin + NADH + H+ (R03947, EC 1.3.1.76). Catalysed by uroporphyrin-III C-methyltransferase / precorrin-2 dehydrogenase / sirohydrochlorin ferrochelatase: XFLM_03655.
8. Sirohydrochlorin => Siroheme. Siroheme + 2 H+ <=> Fe2+ + Sirohydrochlorin (R02864, EC 4.99.1.4). Catalysed by uroporphyrin-III C-methyltransferase / precorrin-2 dehydrogenase / sirohydrochlorin ferrochelatase: XFLM_03655.

[Tetrahydrofolate biosynthesis, GTP => THF (module M00126, complete in this genome)]
1. GTP => Formamidopyrimidine nucleoside triphosphate. GTP + H2O <=> Formamidopyrimidine nucleoside triphosphate (R00428, EC 3.5.4.16). Catalysed by GTP cyclohydrolase IA: folE (XFLM_09765); GTP cyclohydrolase IB: XFLM_09525.
2. Formamidopyrimidine nucleoside triphosphate => 2,5-Diaminopyrimidine nucleoside triphosphate. Formamidopyrimidine nucleoside triphosphate + H2O <=> 2,5-Diaminopyrimidine nucleoside triphosphate + Formate (R05046, EC 3.5.4.16). Catalysed by GTP cyclohydrolase IA: folE; GTP cyclohydrolase IB: XFLM_09525.
3. 2,5-Diaminopyrimidine nucleoside triphosphate <=> 2,5-Diamino-6-(5'-triphosphoryl-3',4'-trihydroxy-2'-oxopentyl)-amino-4-oxopyrimidine (R05048, EC 3.5.4.16). Catalysed by GTP cyclohydrolase IA: folE; GTP cyclohydrolase IB: XFLM_09525.
4. 2,5-Diamino-6-(5'-triphosphoryl-3',4'-trihydroxy-2'-oxopentyl)-amino-4-oxopyrimidine => 7,8-Dihydroneopterin 3'-triphosphate. 7,8-Dihydroneopterin 3'-triphosphate + H2O <=> 2,5-Diamino-6-(5'-triphosphoryl-3',4'-trihydroxy-2'-oxopentyl)-amino-4-oxopyrimidine (R04639, EC 3.5.4.16). Catalysed by GTP cyclohydrolase IA: folE; GTP cyclohydrolase IB: XFLM_09525.
5. 7,8-Dihydroneopterin 3'-triphosphate => Dihydroneopterin phosphate. Reaction R04638. No gene is listed for this step.
6. Dihydroneopterin phosphate => 7,8-Dihydroneopterin. Reaction R04621. No gene is listed for this step.
  Alternative to steps 5-6: 7,8-Dihydroneopterin 3'-triphosphate => 7,8-Dihydroneopterin. 7,8-Dihydroneopterin 3'-triphosphate + 3 H2O <=> 7,8-Dihydroneopterin + 3 Orthophosphate (R04620, EC 3.1.3.1). Catalysed by alkaline phosphatase: XFLM_01780.
7. 7,8-Dihydroneopterin => 6-(Hydroxymethyl)-7,8-dihydropterin. 7,8-Dihydroneopterin <=> Glycolaldehyde + 6-(Hydroxymethyl)-7,8-dihydropterin (R03504, EC 4.1.2.25). Catalysed by 7,8-dihydroneopterin aldolase/epimerase/oxygenase: XFLM_02480.
8. 6-(Hydroxymethyl)-7,8-dihydropterin => 6-Hydroxymethyl-7,8-dihydropterin diphosphate. ATP + 6-(Hydroxymethyl)-7,8-dihydropterin <=> AMP + 6-Hydroxymethyl-7,8-dihydropterin diphosphate (R03503, EC 2.7.6.3). Catalysed by 2-amino-4-hydroxy-6-hydroxymethyldihydropteridine diphosphokinase: XFLM_06215, XFLM_08965.
9. From the product of step 7: 6-(Hydroxymethyl)-7,8-dihydropterin => Dihydropteroate. 6-(Hydroxymethyl)-7,8-dihydropterin + 4-Aminobenzoate <=> Dihydropteroate + H2O (R03066, EC 2.5.1.15). Catalysed by dihydropteroate synthase: XFLM_05600.
10. From the product of step 8: 6-Hydroxymethyl-7,8-dihydropterin diphosphate => Dihydropteroate. 6-Hydroxymethyl-7,8-dihydropterin diphosphate + 4-Aminobenzoate <=> Diphosphate + Dihydropteroate (R03067, EC 2.5.1.15). Catalysed by dihydropteroate synthase: XFLM_05600.
11. Dihydropteroate => Dihydrofolate. ATP + Dihydropteroate + L-Glutamate <=> ADP + Orthophosphate + Dihydrofolate (R02237, EC 6.3.2.12, 6.3.2.17). Catalysed by dihydrofolate synthase / folylpolyglutamate synthase: XFLM_09955.
12. Dihydrofolate <=> Tetrahydrofolate. Tetrahydrofolate + NAD+ <=> Dihydrofolate + NADH + H+ (R00936, EC 1.5.1.3). Catalysed by dihydrofolate reductase: XFLM_00935. Alternatively: Tetrahydrofolate + NADP+ <=> Dihydrofolate + NADPH + H+ (R00939, EC 1.5.1.3). Catalysed by dihydrofolate reductase: XFLM_00935.

[Pyrimidine ribonucleotide biosynthesis, UMP => UDP/UTP,CDP/CTP (module M00052, complete in this genome)]
1. UMP <=> UDP. ATP + UMP <=> ADP + UDP (R00158, EC 2.7.4.22). Catalysed by uridylate kinase: pyrH (XFLM_07075).
2. UDP <=> UTP. ATP + UDP <=> ADP + UTP (R00156, EC 2.7.4.6). Catalysed by nucleoside-diphosphate kinase: ndk (XFLM_02395).
3. UTP => CTP. ATP + UTP + Ammonia <=> ADP + Orthophosphate + CTP (R00571, EC 6.3.4.2). Catalysed by CTP synthase: pyrG (XFLM_08185). Alternatively: ATP + UTP + L-Glutamine + H2O <=> ADP + Orthophosphate + CTP + L-Glutamate (R00573, EC 6.3.4.2). Catalysed by CTP synthase: pyrG.
4. CTP <=> CDP. ATP + CDP <=> ADP + CTP (R00570, EC 2.7.4.6). Catalysed by nucleoside-diphosphate kinase: ndk.

[Coenzyme A biosynthesis, pantothenate => CoA (module M00120, complete in this genome)]
1. Pantothenate => D-4'-Phosphopantothenate. ATP + Pantothenate <=> ADP + D-4'-Phosphopantothenate (R03018, EC 2.7.1.33). Catalysed by type III pantothenate kinase: XFLM_11130.
2. D-4'-Phosphopantothenate => (R)-4'-Phosphopantothenoyl-L-cysteine. CTP + D-4'-Phosphopantothenate + L-Cysteine <=> CMP + Diphosphate + (R)-4'-Phosphopantothenoyl-L-cysteine (R04231, EC 6.3.2.5). Catalysed by phosphopantothenoylcysteine decarboxylase / phosphopantothenate---cysteine ligase: XFLM_05870.
3. (R)-4'-Phosphopantothenoyl-L-cysteine => Pantetheine 4'-phosphate. (R)-4'-Phosphopantothenoyl-L-cysteine <=> Pantetheine 4'-phosphate + CO2 (R03269, EC 4.1.1.36). Catalysed by phosphopantothenoylcysteine decarboxylase / phosphopantothenate---cysteine ligase: XFLM_05870.
4. Pantetheine 4'-phosphate => Dephospho-CoA. ATP + Pantetheine 4'-phosphate <=> Diphosphate + Dephospho-CoA (R03035, EC 2.7.7.3). Catalysed by pantetheine-phosphate adenylyltransferase: coaD (XFLM_06740).
5. Dephospho-CoA => CoA. ATP + Dephospho-CoA <=> ADP + CoA (R00130, EC 2.7.1.24). Catalysed by dephospho-CoA kinase: coaE (XFLM_04085).

[Biotin biosynthesis, pimeloyl-ACP/CoA => biotin (module M00123, complete in this genome)]
1. Pimeloyl-[acyl-carrier protein] => 8-Amino-7-oxononanoate. Pimeloyl-[acyl-carrier protein] + L-Alanine <=> 8-Amino-7-oxononanoate + Acyl-carrier protein + CO2 (R10124, EC 2.3.1.47). Catalysed by 8-amino-7-oxononanoate synthase: XFLM_08505.
2. New starting compound: Pimeloyl-CoA => 8-Amino-7-oxononanoate. Pimeloyl-CoA + L-Alanine <=> 8-Amino-7-oxononanoate + CoA + CO2 (R03210, EC 2.3.1.47). Catalysed by 8-amino-7-oxononanoate synthase: XFLM_08505.
3. 8-Amino-7-oxononanoate => 7,8-Diaminononanoate. S-Adenosyl-L-methionine + 8-Amino-7-oxononanoate <=> S-Adenosyl-4-methylthio-2-oxobutanoate + 7,8-Diaminononanoate (R03231, EC 2.6.1.62). Catalysed by adenosylmethionine---8-amino-7-oxononanoate aminotransferase: XFLM_06065.
4. 7,8-Diaminononanoate => Dethiobiotin. ATP + 7,8-Diaminononanoate + CO2 <=> ADP + Orthophosphate + Dethiobiotin (R03182, EC 6.3.3.3). Catalysed by dethiobiotin synthetase: bioD (XFLM_01675).
5. Dethiobiotin => Biotin. Dethiobiotin + Sulfur donor + 2 S-Adenosyl-L-methionine + 2 e- + 2 H+ <=> Biotin + 2 L-Methionine + 2 5'-Deoxyadenosine (R01078, EC 2.8.1.6). Catalysed by biotin synthase: XFLM_05475.

[Adenine ribonucleotide biosynthesis, IMP => ADP,ATP (module M00049, complete in this genome)]
1. IMP => N6-(1,2-Dicarboxyethyl)-AMP. GTP + IMP + L-Aspartate <=> GDP + Orthophosphate + N6-(1,2-Dicarboxyethyl)-AMP (R01135, EC 6.3.4.4). Catalysed by adenylosuccinate synthase: XFLM_02405.
2. N6-(1,2-Dicarboxyethyl)-AMP => AMP. N6-(1,2-Dicarboxyethyl)-AMP <=> Fumarate + AMP (R01083, EC 4.3.2.2). Catalysed by adenylosuccinate lyase: XFLM_09430.
3. AMP => ADP. ATP + AMP <=> 2 ADP (R00127, EC 2.7.4.3). Catalysed by adenylate kinase: adk (XFLM_06425).
4. ADP => ATP. ATP + NDP <=> ADP + Nucleoside triphosphate (R00331, EC 2.7.4.6). Catalysed by nucleoside-diphosphate kinase: ndk.

[Glutathione biosynthesis, glutamate => glutathione (module M00118, complete in this genome)]
1. L-Glutamate => gamma-L-Glutamyl-L-cysteine. ATP + L-Glutamate + L-Cysteine <=> ADP + Orthophosphate + gamma-L-Glutamyl-L-cysteine (R00894, EC 6.3.2.2). Catalysed by glutamate---cysteine ligase: XFLM_08840.
2. gamma-L-Glutamyl-L-cysteine => Glutathione. ATP + gamma-L-Glutamyl-L-cysteine + Glycine <=> ADP + Orthophosphate + Glutathione (R00497, EC 6.3.2.3). Catalysed by glutathione synthase: XFLM_09905.

[Lipoic acid biosynthesis, plants and bacteria, octanoyl-ACP => dihydrolipoyl-E2/H (module M00881, complete in this genome)]
1. Octanoyl-[acp] => [Lipoyl-carrier protein E2]-N6-octanoyl-L-lysine. Reaction R12427. No gene is listed for this step.
2. [Lipoyl-carrier protein E2]-N6-octanoyl-L-lysine => Enzyme N6-(dihydrolipoyl)lysine. [Lipoyl-carrier protein E2]-N6-octanoyl-L-lysine + [Fe-S] cluster scaffold protein carrying a [4Fe-4S]2+ cluster + 2 S-Adenosyl-L-methionine + 2 Reduced [2Fe-2S] ferredoxin + 8 H+ <=> Enzyme N6-(dihydrolipoyl)lysine + [Fe-S] cluster scaffold protein + 2 Hydrogen sulfide + 4 Fe2+ + 2 L-Methionine + 2 5'-Deoxyadenosine + 2 Oxidized [2Fe-2S] ferredoxin (R12423, EC 2.8.1.8). Catalysed by lipoyl synthase: XFLM_08115.
3. From the substrate of step 1: Octanoyl-[acp] => [Glycine cleavage system H]-N6-octanoyl-L-lysine. Reaction R12428. No gene is listed for this step.
4. [Glycine cleavage system H]-N6-octanoyl-L-lysine => Dihydrolipoylprotein. [Glycine cleavage system H]-N6-octanoyl-L-lysine + [Fe-S] cluster scaffold protein carrying a [4Fe-4S]2+ cluster + 2 S-Adenosyl-L-methionine + 2 Reduced [2Fe-2S] ferredoxin + 8 H+ <=> Dihydrolipoylprotein + [Fe-S] cluster scaffold protein + 2 Hydrogen sulfide + 4 Fe2+ + 2 L-Methionine + 2 5'-Deoxyadenosine + 2 Oxidized [2Fe-2S] ferredoxin (R12424, EC 2.8.1.8). Catalysed by lipoyl synthase: XFLM_08115.

[Riboflavin biosynthesis, plants and bacteria, GTP => riboflavin/FMN/FAD (module M00125, partly present)]
1. GTP => 2,5-Diamino-6-(5-phospho-D-ribosylamino)pyrimidin-4(3H)-one. GTP + 4 H2O <=> Formate + 2,5-Diamino-6-(5-phospho-D-ribosylamino)pyrimidin-4(3H)-one + 2 Orthophosphate (R00425, EC 3.5.4.25). Catalysed by GTP cyclohydrolase II: XFLM_09735; 3,4-dihydroxy 2-butanone 4-phosphate synthase / GTP cyclohydrolase II: XFLM_03085.
2. 2,5-Diamino-6-(5-phospho-D-ribosylamino)pyrimidin-4(3H)-one => 5-Amino-6-(5'-phosphoribosylamino)uracil. 2,5-Diamino-6-(5-phospho-D-ribosylamino)pyrimidin-4(3H)-one + H2O <=> 5-Amino-6-(5'-phosphoribosylamino)uracil + Ammonia (R03459, EC 3.5.4.26). Catalysed by diaminohydroxyphosphoribosylaminopyrimidine deaminase / 5-amino-6-(5-phosphoribosylamino)uracil reductase: XFLM_03095.
3. 5-Amino-6-(5'-phosphoribosylamino)uracil => 5-Amino-6-(5'-phospho-D-ribitylamino)uracil. 5-Amino-6-(5'-phospho-D-ribitylamino)uracil + NADP+ <=> 5-Amino-6-(5'-phosphoribosylamino)uracil + NADPH + H+ (R03458, EC 1.1.1.193). Catalysed by diaminohydroxyphosphoribosylaminopyrimidine deaminase / 5-amino-6-(5-phosphoribosylamino)uracil reductase: XFLM_03095.
4. 5-Amino-6-(5'-phospho-D-ribitylamino)uracil => 5-Amino-6-(1-D-ribitylamino)uracil. Reaction R07280. No gene is listed for this step.
5. New starting compound: D-Ribulose 5-phosphate => L-3,4-Dihydroxybutan-2-one 4-phosphate. D-Ribulose 5-phosphate <=> L-3,4-Dihydroxybutan-2-one 4-phosphate + Formate (R07281, EC 4.1.99.12). Catalysed by 3,4-dihydroxy 2-butanone 4-phosphate synthase / GTP cyclohydrolase II: XFLM_03085.
6. 5-Amino-6-(1-D-ribitylamino)uracil + L-3,4-Dihydroxybutan-2-one 4-phosphate => 6,7-Dimethyl-8-(D-ribityl)lumazine. 5-Amino-6-(1-D-ribitylamino)uracil + L-3,4-Dihydroxybutan-2-one 4-phosphate <=> 6,7-Dimethyl-8-(D-ribityl)lumazine + 2 H2O + Orthophosphate (R04457, EC 2.5.1.78). Catalysed by 6,7-dimethyl-8-ribityllumazine synthase: ribH (XFLM_03080).
7. 6,7-Dimethyl-8-(D-ribityl)lumazine => Riboflavin. 2 6,7-Dimethyl-8-(D-ribityl)lumazine <=> Riboflavin + 5-Amino-6-(1-D-ribitylamino)uracil (R00066, EC 2.5.1.9). Catalysed by riboflavin synthase: XFLM_03090.
8. Riboflavin => FMN. ATP + Riboflavin <=> ADP + FMN (R00549, EC 2.7.1.26). Catalysed by riboflavin kinase / FMN adenylyltransferase: XFLM_01380.
9. FMN => FAD. ATP + FMN <=> Diphosphate + FAD (R00161, EC 2.7.7.2). Catalysed by riboflavin kinase / FMN adenylyltransferase: XFLM_01380.

[Pimeloyl-ACP biosynthesis, BioC-BioH pathway, malonyl-ACP => pimeloyl-ACP (module M00572, partly present)]
1. Malonyl-[acyl-carrier protein] => Malonyl-[acp] methyl ester. S-Adenosyl-L-methionine + Malonyl-[acyl-carrier protein] <=> S-Adenosyl-L-homocysteine + Malonyl-[acp] methyl ester (R09543, EC 2.1.1.197). Catalysed by malonyl-CoA O-methyltransferase: XFLM_09520.
2. Malonyl-[acp] methyl ester => 3-Ketoglutaryl-[acp] methyl ester. Malonyl-[acp] methyl ester + Malonyl-[acyl-carrier protein] <=> 3-Ketoglutaryl-[acp] methyl ester + CO2 + Acyl-carrier protein (R10115, EC 2.3.1.179, 2.3.1.41). Catalysed by 3-oxoacyl-[acyl-carrier-protein] synthase I: XFLM_11500; 3-oxoacyl-[acyl-carrier-protein] synthase II: XFLM_01705.
3. 3-Ketoglutaryl-[acp] methyl ester => 3-Hydroxyglutaryl-[acp] methyl ester. 3-Ketoglutaryl-[acp] methyl ester + NADPH + H+ <=> 3-Hydroxyglutaryl-[acp] methyl ester + NADP+ (R10116, EC 1.1.1.100). Catalysed by 3-oxoacyl-[acyl-carrier protein] reductase: fabG (XFLM_01715), fabG (XFLM_05985).
4. 3-Hydroxyglutaryl-[acp] methyl ester => Enoylglutaryl-[acp] methyl ester. 3-Hydroxyglutaryl-[acp] methyl ester <=> Enoylglutaryl-[acp] methyl ester + H2O (R10117, EC 4.2.1.59). Catalysed by 3-hydroxyacyl-[acyl-carrier-protein] dehydratase: XFLM_03900, fabZ (XFLM_07015).
5. Enoylglutaryl-[acp] methyl ester => Glutaryl-[acp] methyl ester. Reaction R10118. No gene is listed for this step.
6. Glutaryl-[acp] methyl ester => 3-Ketopimeloyl-[acp] methyl ester. Glutaryl-[acp] methyl ester + Malonyl-[acyl-carrier protein] <=> 3-Ketopimeloyl-[acp] methyl ester + CO2 + Acyl-carrier protein (R10119, EC 2.3.1.179, 2.3.1.41). Catalysed by 3-oxoacyl-[acyl-carrier-protein] synthase I: XFLM_11500; 3-oxoacyl-[acyl-carrier-protein] synthase II: XFLM_01705.
7. 3-Ketopimeloyl-[acp] methyl ester => 3-Hydroxypimeloyl-[acp] methyl ester. 3-Ketopimeloyl-[acp] methyl ester + NADPH + H+ <=> 3-Hydroxypimeloyl-[acp] methyl ester + NADP+ (R10120, EC 1.1.1.100). Catalysed by 3-oxoacyl-[acyl-carrier protein] reductase: fabG.
8. 3-Hydroxypimeloyl-[acp] methyl ester => Enoylpimeloyl-[acp] methyl ester. 3-Hydroxypimeloyl-[acp] methyl ester <=> Enoylpimeloyl-[acp] methyl ester + H2O (R10121, EC 4.2.1.59). Catalysed by 3-hydroxyacyl-[acyl-carrier-protein] dehydratase: XFLM_03900, fabZ.
9. Enoylpimeloyl-[acp] methyl ester => Pimeloyl-[acyl-carrier protein] methyl ester. Reaction R10122. No gene is listed for this step.
10. Pimeloyl-[acyl-carrier protein] methyl ester => Pimeloyl-[acyl-carrier protein]. Pimeloyl-[acyl-carrier protein] methyl ester + H2O <=> Pimeloyl-[acyl-carrier protein] + Methanol (R09725, EC 3.1.1.85). Catalysed by pimeloyl-[acyl-carrier protein] methyl ester esterase: XFLM_08500.

[Ubiquinone biosynthesis, prokaryotes, chorismate (+ polyprenyl-PP) => ubiquinol (module M00117, partly present)]
1. Chorismate <=> 4-Hydroxybenzoate. 4-Hydroxybenzoate + Pyruvate <=> Chorismate (R01302, EC 4.1.3.40). Catalysed by chorismate lyase / 3-hydroxybenzoate synthase: XFLM_03915.
2. 4-Hydroxybenzoate + all-trans-Polyprenyl diphosphate => 4-Hydroxy-3-polyprenylbenzoate. all-trans-Polyprenyl diphosphate + 4-Hydroxybenzoate <=> 4-Hydroxy-3-polyprenylbenzoate + Diphosphate (R05000, EC 2.5.1.39). Catalysed by 4-hydroxybenzoate polyprenyltransferase: ubiA (XFLM_05490).
3. 4-Hydroxy-3-polyprenylbenzoate => 2-Polyprenylphenol. Reaction R04985. No gene is listed for this step.
4. 2-Polyprenylphenol => 2-Polyprenyl-6-hydroxyphenol. Reaction R08768. No gene is listed for this step.
5. 2-Polyprenyl-6-hydroxyphenol => 2-Polyprenyl-6-methoxyphenol. 2-Polyprenyl-6-hydroxyphenol + S-Adenosyl-L-methionine <=> 2-Polyprenyl-6-methoxyphenol + S-Adenosyl-L-homocysteine (R08769, EC 2.1.1.222). Catalysed by 2-polyprenyl-6-hydroxyphenyl methylase / 3-demethylubiquinone-9 3-methyltransferase: XFLM_01645.
6. 2-Polyprenyl-6-methoxyphenol => 2-Methoxy-6-all-trans-polyprenyl-1,4-benzoquinol. 2-Polyprenyl-6-methoxyphenol + Oxygen <=> 2-Methoxy-6-all-trans-polyprenyl-1,4-benzoquinol + H2O (R12658, EC 1.14.13.-). Catalysed by 2-octaprenyl-6-methoxyphenol hydroxylase: XFLM_03640.
7. 2-Methoxy-6-all-trans-polyprenyl-1,4-benzoquinol => 5-Methoxy-2-methyl-3-(all-trans-polyprenyl)benzene-1,4-diol. S-Adenosyl-L-methionine + 2-Methoxy-6-all-trans-polyprenyl-1,4-benzoquinol <=> S-Adenosyl-L-homocysteine + 5-Methoxy-2-methyl-3-(all-trans-polyprenyl)benzene-1,4-diol (R09737, EC 2.1.1.201). Catalysed by demethylmenaquinone methyltransferase / 2-methoxy-6-polyprenyl-1,4-benzoquinol methylase: ubiE (XFLM_09115).
8. 5-Methoxy-2-methyl-3-(all-trans-polyprenyl)benzene-1,4-diol => 3-Demethylubiquinol. 5-Methoxy-2-methyl-3-(all-trans-polyprenyl)benzene-1,4-diol + Reduced acceptor + Oxygen <=> 3-Demethylubiquinol + Acceptor + H2O (R12067, EC 1.14.99.60). Catalysed by 3-demethoxyubiquinol 3-hydroxylase: XFLM_03645; 3-demethoxyubiquinol 3-hydroxylase: XFLM_09360.
9. 3-Demethylubiquinol => Ubiquinol. S-Adenosyl-L-methionine + 3-Demethylubiquinol <=> S-Adenosyl-L-homocysteine + Ubiquinol (R12657, EC 2.1.1.64). Catalysed by 2-polyprenyl-6-hydroxyphenyl methylase / 3-demethylubiquinone-9 3-methyltransferase: XFLM_01645.

[De novo pyrimidine biosynthesis, glutamine (+ PRPP) => UMP (module M00051, partly present)]
1. L-Glutamine => Carbamoyl phosphate. 2 ATP + L-Glutamine + HCO3- + H2O <=> 2 ADP + Orthophosphate + L-Glutamate + Carbamoyl phosphate (R00575, EC 6.3.5.5). Catalysed by carbamoyl-phosphate synthase large subunit: carB (XFLM_07390); carbamoyl-phosphate synthase small subunit: XFLM_07385.
2. Carbamoyl phosphate => N-Carbamoyl-L-aspartate. Carbamoyl phosphate + L-Aspartate <=> Orthophosphate + N-Carbamoyl-L-aspartate (R01397, EC 2.1.3.2). Catalysed by aspartate carbamoyltransferase catalytic subunit: pyrB (XFLM_00430).
3. N-Carbamoyl-L-aspartate => (S)-Dihydroorotate. (S)-Dihydroorotate + H2O <=> N-Carbamoyl-L-aspartate (R01993, EC 3.5.2.3). Catalysed by dihydroorotase: XFLM_06775.
4. (S)-Dihydroorotate => Orotate. (S)-Dihydroorotate + Quinone <=> Orotate + Hydroquinone (R01868, EC 1.3.5.2). Catalysed by dihydroorotate dehydrogenase: XFLM_04260.
5. Orotate + 5-Phospho-alpha-D-ribose 1-diphosphate => Orotidine 5'-phosphate. Orotidine 5'-phosphate + Diphosphate <=> Orotate + 5-Phospho-alpha-D-ribose 1-diphosphate (R01870, EC 2.4.2.10). Catalysed by orotate phosphoribosyltransferase: pyrE (XFLM_05895).
6. Orotidine 5'-phosphate => UMP. Orotidine 5'-phosphate <=> UMP + CO2 (R00965, EC 4.1.1.23). Catalysed by orotidine-5'-phosphate decarboxylase: XFLM_05360.

[Thiamine biosynthesis, prokaryotes, AIR (+ DXP/tyrosine) => TMP/TPP (module M00127, partly present)]
1. Sulfur-carrier protein => Adenylyl-[sulfur-carrier protein]. Reaction R07459. No gene is listed for this step.
2. Adenylyl-[sulfur-carrier protein] => Thiocarboxy-[sulfur-carrier protein]. Reaction R07461. No gene is listed for this step.
3. New starting compound: L-Tyrosine => Iminoglycine. Reaction R10246. No gene is listed for this step.
4. 1-Deoxy-D-xylulose 5-phosphate + Iminoglycine + Thiocarboxy-[sulfur-carrier protein] => 2-[(2R,5Z)-2-Carboxy-4-methylthiazol-5(2H)-ylidene]ethyl phosphate. 1-Deoxy-D-xylulose 5-phosphate + Iminoglycine + Thiocarboxy-[sulfur-carrier protein] <=> 2-[(2R,5Z)-2-Carboxy-4-methylthiazol-5(2H)-ylidene]ethyl phosphate + Sulfur-carrier protein + 2 H2O (R10247, EC 2.8.1.10). Catalysed by thiazole synthase: thiG (XFLM_03860).
5. 2-[(2R,5Z)-2-Carboxy-4-methylthiazol-5(2H)-ylidene]ethyl phosphate => 2-(2-Carboxy-4-methylthiazol-5-yl)ethyl phosphate. Reaction R09977. No gene is listed for this step.
6. New starting compound: Aminoimidazole ribotide => 4-Amino-2-methyl-5-(phosphooxymethyl)pyrimidine. Aminoimidazole ribotide + S-Adenosyl-L-methionine <=> 4-Amino-2-methyl-5-(phosphooxymethyl)pyrimidine + 5'-Deoxyadenosine + L-Methionine + Formate + CO (R03472, EC 4.1.99.17). Catalysed by phosphomethylpyrimidine synthase: XFLM_10240.
7. 4-Amino-2-methyl-5-(phosphooxymethyl)pyrimidine => 4-Amino-5-hydroxymethyl-2-methylpyrimidine diphosphate. ATP + 4-Amino-2-methyl-5-(phosphooxymethyl)pyrimidine <=> ADP + 4-Amino-5-hydroxymethyl-2-methylpyrimidine diphosphate (R04509, EC 2.7.4.7). Catalysed by hydroxymethylpyrimidine/phosphomethylpyrimidine kinase: XFLM_01885.
8. 4-Amino-5-hydroxymethyl-2-methylpyrimidine diphosphate + 2-(2-Carboxy-4-methylthiazol-5-yl)ethyl phosphate => Thiamin monophosphate. 4-Amino-5-hydroxymethyl-2-methylpyrimidine diphosphate + 2-(2-Carboxy-4-methylthiazol-5-yl)ethyl phosphate <=> Thiamin monophosphate + Diphosphate + CO2 (R10712, EC 2.5.1.3). Catalysed by thiamine-phosphate pyrophosphorylase: thiE (XFLM_02725).
9. Thiamin monophosphate => Thiamin diphosphate. ATP + Thiamin monophosphate <=> ADP + Thiamin diphosphate (R00617, EC 2.7.4.16). Catalysed by thiamine-monophosphate kinase: XFLM_03070.

[Pyridoxal phosphate biosynthesis, erythrose-4P => pyridoxal-P (module M00124, partly present)]
1. D-Erythrose 4-phosphate <=> 4-Phospho-D-erythronate. Reaction R01825. No gene is listed for this step.
2. 4-Phospho-D-erythronate <=> 2-Oxo-3-hydroxy-4-phosphobutanoate. Reaction R04210. No gene is listed for this step.
3. 2-Oxo-3-hydroxy-4-phosphobutanoate <=> O-Phospho-4-hydroxy-L-threonine. O-Phospho-4-hydroxy-L-threonine + 2-Oxoglutarate <=> 2-Oxo-3-hydroxy-4-phosphobutanoate + L-Glutamate (R05085, EC 2.6.1.52). Catalysed by phosphoserine aminotransferase: XFLM_00910.
4. O-Phospho-4-hydroxy-L-threonine => 2-Amino-3-oxo-4-phosphonooxybutyrate. O-Phospho-4-hydroxy-L-threonine + NAD+ <=> 2-Amino-3-oxo-4-phosphonooxybutyrate + NADH + H+ (R05681, EC 1.1.1.262). Catalysed by 4-hydroxythreonine-4-phosphate dehydrogenase: pdxA (XFLM_03620).
5. 2-Amino-3-oxo-4-phosphonooxybutyrate => 3-Amino-2-oxopropyl phosphate. 2-Amino-3-oxo-4-phosphonooxybutyrate <=> 3-Amino-2-oxopropyl phosphate + CO2 (R07406, EC 1.1.1.262). Catalysed by 4-hydroxythreonine-4-phosphate dehydrogenase: pdxA.
6. 3-Amino-2-oxopropyl phosphate => Pyridoxine phosphate. 3-Amino-2-oxopropyl phosphate + 1-Deoxy-D-xylulose 5-phosphate <=> Pyridoxine phosphate + Orthophosphate + 2 H2O (R05838, EC 2.6.99.2). Catalysed by pyridoxine 5-phosphate synthase: XFLM_05450.
7. Pyridoxine phosphate => Pyridoxal phosphate. Pyridoxine phosphate + Oxygen <=> Hydrogen peroxide + Pyridoxal phosphate (R00278, EC 1.4.3.5). Catalysed by pyridoxamine 5'-phosphate oxidase: XFLM_08410.

[NAD biosynthesis, aspartate => quinolinate => NAD (module M00115, partly present)]
1. L-Aspartate => Iminoaspartate. L-Aspartate + Oxygen <=> Iminoaspartate + Hydrogen peroxide (R00481, EC 1.4.3.16). Catalysed by L-aspartate oxidase: XFLM_10060.
2. Iminoaspartate => Quinolinate. Quinolinate + 2 H2O + Orthophosphate <=> Iminoaspartate + Glycerone phosphate (R04292, EC 2.5.1.72). Catalysed by quinolinate synthase: XFLM_10065.
3. Quinolinate => Nicotinate D-ribonucleotide. Nicotinate D-ribonucleotide + Diphosphate + CO2 <=> Quinolinate + 5-Phospho-alpha-D-ribose 1-diphosphate (R03348, EC 2.4.2.19). Catalysed by nicotinate-nucleotide pyrophosphorylase (carboxylating): XFLM_10055.
4. Nicotinate D-ribonucleotide => Deamino-NAD+. ATP + Nicotinate D-ribonucleotide <=> Diphosphate + Deamino-NAD+ (R03005, EC 2.7.7.18). Catalysed by nicotinate-nucleotide adenylyltransferase: nadD (XFLM_00175).
5. Deamino-NAD+ => NAD+. Reaction R00189 or R00257. No gene is listed for this step.

[Pantothenate biosynthesis, valine/L-aspartate => pantothenate (module M00119, partly present)]
1. L-Valine <=> 3-Methyl-2-oxobutanoic acid. L-Valine + 2-Oxoglutarate <=> 3-Methyl-2-oxobutanoic acid + L-Glutamate (R01214, EC 2.6.1.42). Catalysed by branched-chain amino acid aminotransferase: XFLM_09695.
2. 3-Methyl-2-oxobutanoic acid => 2-Dehydropantoate. 5,10-Methylenetetrahydrofolate + 3-Methyl-2-oxobutanoic acid + H2O <=> Tetrahydrofolate + 2-Dehydropantoate (R01226, EC 2.1.2.11). Catalysed by 3-methyl-2-oxobutanoate hydroxymethyltransferase: panB (XFLM_06220).
3. 2-Dehydropantoate => (R)-Pantoate. Reaction R02472. No gene is listed for this step.
4. New starting compound: L-Aspartate => beta-Alanine. L-Aspartate <=> beta-Alanine + CO2 (R00489, EC 4.1.1.11). Catalysed by aspartate 1-decarboxylase: XFLM_06230.
5. (R)-Pantoate + beta-Alanine => Pantothenate. ATP + (R)-Pantoate + beta-Alanine <=> AMP + Diphosphate + Pantothenate (R02473, EC 6.3.2.1). Catalysed by pantoate--beta-alanine ligase: panC (XFLM_06225).

[C1-unit interconversion, prokaryotes (module M00140, partly present)]
1. Tetrahydrofolate => 5,10-Methylenetetrahydrofolate. 5,10-Methylenetetrahydrofolate + Glycine + H2O <=> Tetrahydrofolate + L-Serine (R00945, EC 2.1.2.1). Catalysed by glycine hydroxymethyltransferase: glyA (XFLM_03115).
2. 5,10-Methylenetetrahydrofolate <=> 5,10-Methenyltetrahydrofolate. 5,10-Methylenetetrahydrofolate + NADP+ <=> 5,10-Methenyltetrahydrofolate + NADPH (R01220, EC 1.5.1.5). Catalysed by methylenetetrahydrofolate dehydrogenase (NADP+) / methenyltetrahydrofolate cyclohydrolase: XFLM_01435.
3. 5,10-Methenyltetrahydrofolate <=> 10-Formyltetrahydrofolate. 5,10-Methenyltetrahydrofolate + H2O <=> 10-Formyltetrahydrofolate + H+ (R01655, EC 3.5.4.9). Catalysed by methylenetetrahydrofolate dehydrogenase (NADP+) / methenyltetrahydrofolate cyclohydrolase: XFLM_01435.
4. 10-Formyltetrahydrofolate => Tetrahydrofolate. Reaction R00943. No gene is listed for this step.

[Further reactions]
  Demethylmenaquinol => Menaquinol. Demethylmenaquinol + S-Adenosyl-L-methionine <=> Menaquinol + S-Adenosyl-L-homocysteine (R09736, EC 2.1.1.163). Catalysed by demethylmenaquinone methyltransferase / 2-methoxy-6-polyprenyl-1,4-benzoquinol methylase: ubiE.
  Coproporphyrin III => Fe-coproporphyrin III. Fe-coproporphyrin III + 2 H+ <=> Coproporphyrin III + Fe2+ (R11329, EC 4.99.1.9). Catalysed by protoporphyrin/coproporphyrin ferrochelatase: hemH.
  D-Glucose 1-phosphate => UDP-glucose. UTP + D-Glucose 1-phosphate <=> Diphosphate + UDP-glucose (R00289, EC 2.7.7.9). Catalysed by UTP--glucose-1-phosphate uridylyltransferase: XFLM_01440.
  UDP-glucose => UDP-glucuronate. UDP-glucose + H2O + 2 NAD+ <=> UDP-glucuronate + 2 NADH + 2 H+ (R00286, EC 1.1.1.22). Catalysed by UDPglucose 6-dehydrogenase: XFLM_11645.
  L-Gulonate => L-Gulono-1,4-lactone. L-Gulono-1,4-lactone + H2O <=> L-Gulonate (R02933, EC 3.1.1.17). Catalysed by gluconolactonase: XFLM_08220.
  Thiamin monophosphate => Thiamine. Thiamin monophosphate + H2O <=> Thiamine + Orthophosphate (R02135, EC 3.1.3.1). Catalysed by alkaline phosphatase: XFLM_01780.
  8-Amino-7-(carboxyamino)nonanoate => Dethiobiotin. 8-Amino-7-(carboxyamino)nonanoate + ATP <=> Dethiobiotin + ADP + Orthophosphate (R12934, EC 6.3.3.3). Catalysed by dethiobiotin synthetase: bioD.
  Phylloquinone => Phylloquinol. Phylloquinone + NADH + H+ <=> Phylloquinol + NAD+ (R03816, EC 1.6.5.2). Catalysed by NAD(P)H dehydrogenase (quinone): XFLM_07340, XFLM_07510; NAD(P)H dehydrogenase (quinone): XFLM_06280.
  Heme => Heme O. Heme + H2O + trans,trans-Farnesyl diphosphate <=> Heme O + Diphosphate (R07411, EC 2.5.1.141). Catalysed by heme o synthase: XFLM_08515.
  Heme O => Heme A. Heme O + H2O + 2 Acceptor <=> Heme A + 2 Reduced acceptor (R07412, EC 1.17.99.9). Catalysed by heme a synthase: XFLM_08510.
  GTP => 7,8-Dihydroneopterin 3'-triphosphate. GTP + H2O <=> 7,8-Dihydroneopterin 3'-triphosphate + Formate (R00424, EC 3.5.4.16). Catalysed by GTP cyclohydrolase IA: folE; GTP cyclohydrolase IB: XFLM_09525.
  7,8-Dihydroneopterin 3'-triphosphate => 6-Pyruvoyltetrahydropterin. 7,8-Dihydroneopterin 3'-triphosphate <=> 6-Pyruvoyltetrahydropterin + Triphosphate (R04286, EC 4.2.3.12). Catalysed by 6-pyruvoyltetrahydropterin/6-carboxytetrahydropterin synthase: XFLM_06080.
  4-Methyl-5-(2-phosphooxyethyl)thiazole + 4-Amino-5-hydroxymethyl-2-methylpyrimidine diphosphate => Thiamin monophosphate. 4-Amino-5-hydroxymethyl-2-methylpyrimidine diphosphate + 4-Methyl-5-(2-phosphooxyethyl)thiazole <=> Diphosphate + Thiamin monophosphate (R03223, EC 2.5.1.3). Catalysed by thiamine-phosphate pyrophosphorylase: thiE.
  Menaquinone => Menaquinol. Menaquinone + H+ + NADH <=> Menaquinol + NAD+ (R02964, EC 1.6.5.2). Catalysed by NAD(P)H dehydrogenase (quinone): XFLM_07340, XFLM_07510; NAD(P)H dehydrogenase (quinone): XFLM_06280.
  NAD+ => NADP+. ATP + NAD+ <=> ADP + NADP+ (R00104, EC 2.7.1.23). Catalysed by NAD+ kinase: ppnK (XFLM_09555).
  Dihydrofolate <=> Folate. Dihydrofolate + NAD+ <=> Folate + NADH + H+ (R02235, EC 1.5.1.3). Catalysed by dihydrofolate reductase: XFLM_00935.
  Folate => Tetrahydrofolate. Tetrahydrofolate + 2 NAD+ <=> Folate + 2 NADH + 2 H+ (R00937, EC 1.5.1.3). Catalysed by dihydrofolate reductase: XFLM_00935.
  Tetrahydrofolate <=> THF-L-glutamate. ATP + Tetrahydrofolate + L-Glutamate <=> ADP + Orthophosphate + THF-L-glutamate (R00942, EC 6.3.2.17). Catalysed by dihydrofolate synthase / folylpolyglutamate synthase: XFLM_09955.
  Folate => Tetrahydrofolate. Tetrahydrofolate + 2 NADP+ <=> Folate + 2 NADPH + 2 H+ (R00940, EC 1.5.1.3). Catalysed by dihydrofolate reductase: XFLM_00935.
  Dihydrofolate <=> Folate. Dihydrofolate + NADP+ <=> Folate + NADPH + H+ (R02236, EC 1.5.1.3). Catalysed by dihydrofolate reductase: XFLM_00935.
  UDP-glucuronate <=> UDP-D-galacturonate (R01385, EC 5.1.3.6). Catalysed by UDP-glucuronate 4-epimerase: XFLM_00665.
  4-Amino-5-hydroxymethyl-2-methylpyrimidine => 4-Amino-2-methyl-5-(phosphooxymethyl)pyrimidine. ATP + 4-Amino-5-hydroxymethyl-2-methylpyrimidine <=> ADP + 4-Amino-2-methyl-5-(phosphooxymethyl)pyrimidine (R03471, EC 2.7.1.49). Catalysed by hydroxymethylpyrimidine/phosphomethylpyrimidine kinase: XFLM_01885.
  L-Methionine => S-Adenosyl-L-methionine. Orthophosphate + Diphosphate + S-Adenosyl-L-methionine <=> ATP + L-Methionine + H2O (R00177, EC 2.5.1.6). Catalysed by S-adenosylmethionine synthetase: XFLM_02675.
  Nicotinamide => Nicotinate. Nicotinamide + H2O <=> Nicotinate + Ammonia (R01268, EC 3.5.1.19). Catalysed by nicotinamidase/pyrazinamidase: XFLM_00645.
  Nicotinate => Nicotinate D-ribonucleotide. Nicotinate D-ribonucleotide + Diphosphate + ADP + Orthophosphate <=> Nicotinate + 5-Phospho-alpha-D-ribose 1-diphosphate + ATP + H2O + H+ (R01724, EC 6.3.4.21). Catalysed by nicotinate phosphoribosyltransferase: XFLM_07345.
  Biopterin => Tetrahydrobiopterin. Tetrahydrobiopterin + 2 NADP+ <=> Biopterin + 2 NADPH + 2 H+ (R01812, EC 1.5.1.33). Catalysed by pteridine reductase: XFLM_08970.
  Biopterin => 7,8-Dihydrobiopterin. 7,8-Dihydrobiopterin + NADP+ <=> Biopterin + NADPH + H+ (R12644, EC 1.5.1.33). Catalysed by pteridine reductase: XFLM_08970.
  7,8-Dihydrobiopterin => Tetrahydrobiopterin. Tetrahydrobiopterin + NADP+ <=> 7,8-Dihydrobiopterin + NADPH + H+ (R11765, EC 1.5.1.3, 1.5.1.33). Catalysed by dihydrofolate reductase: XFLM_00935; pteridine reductase: XFLM_08970.
  THF-polyglutamate <=> THF-polyglutamate. ATP + THF-polyglutamate(n) + L-Glutamate <=> ADP + Orthophosphate + THF-polyglutamate(n+1) (R04241, EC 6.3.2.17). Catalysed by dihydrofolate synthase / folylpolyglutamate synthase: XFLM_09955.

[Modules complete in this genome]
  Tetrahydrofolate biosynthesis, GTP => THF (M00126)
  Adenine ribonucleotide biosynthesis, IMP => ADP,ATP (M00049)
  Pyrimidine ribonucleotide biosynthesis, UMP => UDP/UTP,CDP/CTP (M00052)
  Glutathione biosynthesis, glutamate => glutathione (M00118)
  Coenzyme A biosynthesis, pantothenate => CoA (M00120)
  Heme biosynthesis, plants and bacteria, glutamate => heme (M00121)
  Biotin biosynthesis, pimeloyl-ACP/CoA => biotin (M00123)
  Siroheme biosynthesis, glutamyl-tRNA => siroheme (M00846)
  Lipoic acid biosynthesis, plants and bacteria, octanoyl-ACP => dihydrolipoyl-E2/H (M00881)
